Cysteine and methionine metabolism in Nitrosospira briensis C-128
Subsystem of KBase model GCF_000619905.2, a genome-scale metabolic model of Nitrosospira briensis C-128. It holds 12 reactions and 14 genes.
The model file names no subsystems; reactions are grouped by the subsystem or pathway that their identifiers have in BiGG, VMH, KEGG or MetaCyc, so a group may be only a fragment of its pathway.

1. acetyl-CoA:L-serine O-acetyltransferase (rxn00423_c0), EC 2.3.1.30
   Acetyl-CoA + L-Serine => CoA + O-Acetyl-L-serine  (cytosol)
   Genes: F822_RS11895
   KEGG R00586

2. O3-acetyl-L-serine:hydrogen-sulfide 2-amino-2-carboxyethyltransferase (rxn00649_c0), EC 2.5.1.47, 2.5.1.65
   H2S + O-Acetyl-L-serine => Acetate + L-Cysteine  (cytosol)
   Genes: (F822_RS00735 and F822_RS11900) or F822_RS11180
   KEGG R00897

3. L-Cysteine hydrogen-sulfide-lyase (deaminating; pyruvate-forming) (rxn00566_c0), EC 4.1.99.1, 4.4.1.1, 4.4.1.28
   H2O + L-Cysteine => NH3 + Pyruvate + H+ + H2S  (cytosol)
   Genes: F822_RS11005
   KEGG R00782

4. O4-succinyl-L-homoserine:hydrogen sulfide S-(3-amino-3-carboxypropyl)transferase (rxn05957_c0), EC 2.5.1.-, 2.5.1.48
   H2S + O-Succinyl-L-homoserine => Succinate + Homocysteine  (cytosol)
   Genes: F822_RS12865 and F822_RS00245
   KEGG R01288

5. 5-Methyltetrahydropteroyltri-L-glutamate:L-homocysteine S-methyltransferase (rxn03052_c0), EC 2.1.1.14
   Homocysteine + 5-Methyltetrahydropteroyltri-L-glutamate <=> L-Methionine + Tetrahydropteroyltri-L-glutamate  (cytosol)
   Genes: F822_RS08735
   KEGG R04405

6. ATP:L-methionine S-adenosyltransferase (rxn00126_c0), EC 2.5.1.6
   H2O + ATP + L-Methionine => Phosphate + PPi + S-Adenosyl-L-methionine + H+  (cytosol)
   Genes: F822_RS06700
   KEGG R00177

7. L-methionine:oxidized-thioredoxin S-oxidoreductase (rxn06077_c0), EC 1.8.4.13, 1.8.4.14
   H2O + L-Methionine + trdox <=> L-Methionine S-oxide + trdrd  (cytosol)
   Genes: F822_RS09945 and F822_RS01635
   KEGG R02025

8. O-acetyl-L-homoserine acetate-lyase (L-homocysteine forming) (rxn06078_c0)
   H2S2O3 + O-Acetyl-L-homoserine + trdrd => Acetate + H+ + Sulfite + Homocysteine + trdox  (cytosol)
   Genes: F822_RS12865 and F822_RS00245
   KEGG R02026

9. 5-Methyltetrahydrofolate:L-homocysteine S-methyltransferase (rxn00693_c0), EC 2.1.1.13
   Homocysteine + 5-Methyltetrahydrofolate <=> L-Methionine + Tetrahydrofolate  (cytosol)
   Genes: F822_RS07515
   KEGG R00946

10. S-Adenosyl-L-homocysteine hydrolase (rxn00141_c0), EC 3.3.1.1
   H2O + S-Adenosyl-homocysteine <=> Homocysteine + Adenosine  (cytosol)
   Genes: F822_RS06695
   KEGG R00192

11. O-acetyl-L-homoserine:hydrogen sulfide S-(3-amino-3-carboxypropyl)transferase (rxn00952_c0), EC 2.5.1.49, 4.2.99.10
   H2S + O-Acetyl-L-homoserine => Acetate + Homocysteine  (cytosol)
   Genes: F822_RS12865 and F822_RS00245
   KEGG R01287

12. Acetyl-CoA:L-homoserine O-acetyltransferase (rxn01303_c0), EC 2.3.1.31
   Acetyl-CoA + L-Homoserine => CoA + O-Acetyl-L-homoserine  (cytosol)
   Genes: F822_RS07060
   KEGG R01776

Genes: F822_RS11895, F822_RS00735, F822_RS11900, F822_RS11180, F822_RS12865, F822_RS00245, F822_RS08735, F822_RS11005, F822_RS06700, F822_RS09945, F822_RS01635, F822_RS07060, F822_RS07515, F822_RS06695